Biotin metabolism in Sulfolobus acidocaldarius Ron12/I
Subsystem of Path2Models BMID000000142769, a genome-scale metabolic model of Sulfolobus acidocaldarius Ron12/I. It holds 5 reactions and 7 genes.
The model assigns no subsystems; reactions are grouped by the KEGG pathway of their KEGG reaction, so a group may be only a fragment of its pathway. Arrows are two-way because the pipeline did not curate directions.

1. Biotinyl-5'-AMP:apo-[carboxylase] ligase (AMP-forming), EC 6.3.4.10, 6.3.4.11, 6.3.4.15, 6.3.4.9
   H(+) + AMP + Holo-[carboxylase] <-> biotinyl-5'-AMP + Apo-[carboxylase]  (intracellular)
   Genes: SACRON12I_RS07830 [SacRon12I_07975]

2. biotin:CoA ligase (AMP-forming), EC 6.2.1.11, 6.3.4.10, 6.3.4.11, 6.3.4.15, 6.3.4.9
   H(+) + ATP + biotin <-> diphosphate(3-) + biotinyl-5'-AMP  (intracellular)
   Genes: SACRON12I_RS07830 [SacRon12I_07975]

3. dethiobiotin:sulfur sulfurtransferase, EC 2.8.1.6
   2 H(+) + dethiobiotin(1-) + 2 S-adenosyl-L-methionine + 2 e(-) + a sulfur acceptor <-> biotin + 2 5'-deoxyadenosine + 2 L-methionine zwitterion  (intracellular)
   Genes: SACRON12I_RS01680 [SacRon12I_01685]

4. 3-hydroxyglutaryl-[acp]-methyl-ester:NADP+ oxidoreductase, EC 1.1.1.100
   H(+) + NADPH + 3-Ketoglutaryl-[acp] methyl ester <-> NADP(+) + 3-Hydroxyglutaryl-[acp] methyl ester  (intracellular)
   Genes: SACRON12I_RS00755 [SacRon12I_00755] or SACRON12I_RS01155 [SacRon12I_01155] or SACRON12I_RS05260 [SacRon12I_05360] or SACRON12I_RS06255 [SacRon12I_06375] or SACRON12I_RS09490 [SacRon12I_09730]

5. 3-hydroxypimeloyl-[acp]-methyl-ester:NADP+ oxidoreductase, EC 1.1.1.100
   H(+) + NADPH + 3-Ketopimeloyl-[acp] methyl ester <-> NADP(+) + 3-Hydroxypimeloyl-[acp] methyl ester  (intracellular)
   Genes: SACRON12I_RS00755 [SacRon12I_00755] or SACRON12I_RS01155 [SacRon12I_01155] or SACRON12I_RS05260 [SacRon12I_05360] or SACRON12I_RS06255 [SacRon12I_06375] or SACRON12I_RS09490 [SacRon12I_09730]

Genes: SACRON12I_RS07830, SACRON12I_RS01680, SACRON12I_RS00755, SACRON12I_RS01155, SACRON12I_RS05260, SACRON12I_RS06255, SACRON12I_RS09490